Starch and sucrose metabolism in Massilia sp. WF1
Subsystem of 1406431.0 (lanl/friendlyNets), a genome-scale metabolic model of Massilia sp. WF1. It holds 6 reactions and 8 genes.
The model file names no subsystems; reactions are grouped by the subsystem or pathway that their identifiers have in BiGG, VMH, KEGG or MetaCyc, so a group may be only a fragment of its pathway.

1. alpha,alpha-Trehalose:orthophosphate beta-D-glucosyltransferase, EC 2.4.1.64
   TRHL + Phosphate ⇌ beta-D-Glucose 1-phosphate + D-Glucose  (cytosol)
   Genes: WP_052233411.1 and WP_052233411.1

2. Maltose:phosphate 1-beta-D-glucosyltransferase, EC 2.4.1.8
   Phosphate + Maltose ⇌ D-Glucose + beta-D-Glucose 1-phosphate  (cytosol)
   Genes: WP_052233411.1

3. Maltodextrin glucosidase (maltotriose), EC 2.4.1.8, 3.2.1.20
   Amylotriose + H2O ⇌ D-Glucose + Maltose  (cytosol)
   Genes: WP_052233244.1 or WP_052233245.1

4. maltose glucohydrolase, EC 3.2.1.20
   Maltose + H2O → 2 D-Glucose  (cytosol)
   Genes: WP_052233244.1 or WP_052233245.1 or WP_109370490.1 or WP_052234463.1

5. beta-D-Glucose 1-phosphate 1,6-phosphomutase, EC 5.4.2.6
   beta-D-Glucose 1-phosphate ⇌ beta-D-Glucose 6-phosphate  (cytosol)
   Genes: WP_047824259.1

6. cellobiose glucohydrolase, EC 3.2.1.21, 3.2.1.74
   CELB + H2O → 2 D-Glucose  (cytosol)
   Genes: WP_229411298.1 or WP_047825280.1